bin4_IDBA_re-assembly_contigs.fa_assembly.RAST.mdl (vicru93/Community-scale-metabolic-modelling-in-AD): Nicotinate and nicotinamide metabolism
Organism: an organism or community that the file does not name
12 reactions and 16 genes.
The model file names no subsystems; reactions are grouped by the subsystem or pathway that their identifiers have in BiGG, VMH, KEGG or MetaCyc, so a group may be only a fragment of its pathway.

1. Deamido-NAD+:L-glutamine amido-ligase (AMP-forming), EC 6.3.5.1
   H2O + ATP + L-Glutamine + Deamido-NAD -> NAD + PPi + AMP + L-Glutamate + 2 H+  (cytosol)
   Genes: bin4_IDBA_re-assembly_contigs.fa_assembly.RAST.CDS.1000
   Rhea 24387, 24385; KEGG R00257; MetaNetX MNXR97678

2. Nicotinamide ribonucleotide phosphohydrolase, EC 3.1.3.5
   H2O + Nicotinamide ribonucleotide -> Phosphate + N-Ribosylnicotinamide  (cytosol)
   Genes: (bin4_IDBA_re-assembly_contigs.fa_assembly.RAST.CDS.794 and bin4_IDBA_re-assembly_contigs.fa_assembly.RAST.CDS.814_mRNA and bin4_IDBA_re-assembly_contigs.fa_assembly.RAST.CDS.814 and bin4_IDBA_re-assembly_contigs.fa_assembly.RAST.CDS.794_mRNA) or (bin4_IDBA_re-assembly_contigs.fa_assembly.RAST.CDS.1312_mRNA and bin4_IDBA_re-assembly_contigs.fa_assembly.RAST.CDS.620 and bin4_IDBA_re-assembly_contigs.fa_assembly.RAST.CDS.1312 and bin4_IDBA_re-assembly_contigs.fa_assembly.RAST.CDS.620_mRNA)
   Rhea 30816, 30818; KEGG R02323; MetaNetX MNXR101970

3. N-Ribosylnicotinamide:orthophosphate ribosyltransferase, EC 2.4.2.1
   Phosphate + N-Ribosylnicotinamide <-> H+ + Nicotinamide + Ribose 1-phosphate  (cytosol)
   Genes: (bin4_IDBA_re-assembly_contigs.fa_assembly.RAST.CDS.460_mRNA and bin4_IDBA_re-assembly_contigs.fa_assembly.RAST.CDS.460) or (bin4_IDBA_re-assembly_contigs.fa_assembly.RAST.CDS.640 and bin4_IDBA_re-assembly_contigs.fa_assembly.RAST.CDS.640_mRNA)
   KEGG R02294; MetaNetX MNXR103048

4. Nicotinate D-ribonucleoside:orthophosphate ribosyltransferase, EC 2.4.2.1
   Phosphate + Nicotinate D-ribonucleoside <-> H+ + Niacin + Ribose 1-phosphate  (cytosol)
   Genes: bin4_IDBA_re-assembly_contigs.fa_assembly.RAST.CDS.460_mRNA and bin4_IDBA_re-assembly_contigs.fa_assembly.RAST.CDS.460
   KEGG R02295; MetaNetX MNXR102011

5. Nicotinate D-ribonucleotide:diphosphate phosphoribosyltransferase, EC 2.4.2.11
   PRPP + Niacin -> PPi + Nicotinate ribonucleotide  (cytosol)
   Rhea 13396, 36166; KEGG R01724; MetaNetX MNXR101910, MNXR101909

6. Nicotinate D-ribonucleotide phosphohydrolase, EC 3.1.3.5
   H2O + Nicotinate ribonucleotide -> Phosphate + Nicotinate D-ribonucleoside  (cytosol)
   Genes: (bin4_IDBA_re-assembly_contigs.fa_assembly.RAST.CDS.794 and bin4_IDBA_re-assembly_contigs.fa_assembly.RAST.CDS.814_mRNA and bin4_IDBA_re-assembly_contigs.fa_assembly.RAST.CDS.814 and bin4_IDBA_re-assembly_contigs.fa_assembly.RAST.CDS.794_mRNA) or (bin4_IDBA_re-assembly_contigs.fa_assembly.RAST.CDS.1312_mRNA and bin4_IDBA_re-assembly_contigs.fa_assembly.RAST.CDS.620 and bin4_IDBA_re-assembly_contigs.fa_assembly.RAST.CDS.1312 and bin4_IDBA_re-assembly_contigs.fa_assembly.RAST.CDS.620_mRNA)
   Rhea 30938; KEGG R03346; MetaNetX MNXR102027

7. Nicotinamide-D-ribonucleotide amidohydrolase, EC 3.5.1.42
   H2O + Nicotinamide ribonucleotide <-> NH3 + Nicotinate ribonucleotide  (cytosol)
   Genes: bin4_IDBA_re-assembly_contigs.fa_assembly.RAST.CDS.1001
   Rhea 12403, 12401; KEGG R02322; MetaNetX MNXR101969

8. ATP:NAD+ 2'-phosphotransferase, EC 2.7.1.23
   ATP + NAD <-> NADP + ADP + H+  (cytosol)
   Genes: bin4_IDBA_re-assembly_contigs.fa_assembly.RAST.CDS.993_mRNA and bin4_IDBA_re-assembly_contigs.fa_assembly.RAST.CDS.993
   Rhea 18632, 18630; KEGG R00104; MetaNetX MNXR101882

9. deamido-NAD+:ammonia ligase (AMP-forming), EC 6.3.1.5, 6.3.5.1
   ATP + NH3 + Deamido-NAD -> NAD + PPi + AMP + 2 H+  (cytosol)
   Genes: bin4_IDBA_re-assembly_contigs.fa_assembly.RAST.CDS.1000
   Rhea 21189, 21191; KEGG R00189; MetaNetX MNXR101897

10. glycerone phosphate:iminosuccinate alkyltransferase (cyclizing), EC 2.5.1.72
   Iminoaspartate + Glycerone-phosphate -> 2 H2O + Phosphate + Quinolinate  (cytosol)
   Rhea 25889, 25891; KEGG R04292; MetaNetX MNXR103400

11. Nicotinate-nucleotide:pyrophosphate phosphoribosyltransferase (carboxylating), EC 2.4.2.19
   H+ + PRPP + Quinolinate -> CO2 + PPi + Nicotinate ribonucleotide  (cytosol)
   Rhea 12736, 12735; KEGG R03348; MetaNetX MNXR101980

12. ATP:nicotinamide-nucleotide adenylyltransferase, EC 2.7.7.18, 2.7.7.1
   ATP + Nicotinamide ribonucleotide -> NAD + PPi  (cytosol)
   Rhea 21363, 21361; KEGG R00137; MetaNetX MNXR95841

Genes: bin4_IDBA_re-assembly_contigs.fa_assembly.RAST.CDS.794, bin4_IDBA_re-assembly_contigs.fa_assembly.RAST.CDS.814_mRNA, bin4_IDBA_re-assembly_contigs.fa_assembly.RAST.CDS.814, bin4_IDBA_re-assembly_contigs.fa_assembly.RAST.CDS.794_mRNA, bin4_IDBA_re-assembly_contigs.fa_assembly.RAST.CDS.1312_mRNA, bin4_IDBA_re-assembly_contigs.fa_assembly.RAST.CDS.620, bin4_IDBA_re-assembly_contigs.fa_assembly.RAST.CDS.1312, bin4_IDBA_re-assembly_contigs.fa_assembly.RAST.CDS.620_mRNA, bin4_IDBA_re-assembly_contigs.fa_assembly.RAST.CDS.1000, bin4_IDBA_re-assembly_contigs.fa_assembly.RAST.CDS.1001, bin4_IDBA_re-assembly_contigs.fa_assembly.RAST.CDS.460_mRNA, bin4_IDBA_re-assembly_contigs.fa_assembly.RAST.CDS.460, bin4_IDBA_re-assembly_contigs.fa_assembly.RAST.CDS.640, bin4_IDBA_re-assembly_contigs.fa_assembly.RAST.CDS.640_mRNA, bin4_IDBA_re-assembly_contigs.fa_assembly.RAST.CDS.993_mRNA, bin4_IDBA_re-assembly_contigs.fa_assembly.RAST.CDS.993